Drug metabolism - cytochrome P450 in an organism or community that the file does not name
Subsystem of HOT1A3_ProkkaAnnotation_nogap_model_SEED_model (wosnat/HOT1A3-model), a genome-scale metabolic model of an organism or community that the file does not name. It holds 6 reactions and 5 genes.
The model file names no subsystems; reactions are grouped by the subsystem or pathway that their identifiers have in BiGG, VMH, KEGG or MetaCyc, so a group may be only a fragment of its pathway.

reaction | equation | compartment | EC | gene rule | PMID
4 glutathionyl cyclophosphamide hydrolase | GSH + Aldophosphamide <-> H2O + 4-Glutathionyl cyclophosphamide | cytosol_0 | 2.5.1.18 | ACZ81_RS14980 | -
4-hydroxy-5-phenyltetrahydro-1,3-oxazin-2-one:NAD+ oxidoreductase | NAD + 4-Hydroxy-5-phenyltetrahydro-1,3-oxazin-2-one <-> NADH + H+ + 5-Phenyl-1,3-oxazinane-2,4-dione | cytosol_0 | 1.1.1.1 | ACZ81_RS11285 or ACZ81_RS15785 or ACZ81_RS02770 | -
Monoethylglycinexylidide amidohydrolase | H2O + Monoethylglycinexylidide <-> H+ + 2,6-DMA + N-Ethylglycine | cytosol_0 | 3.1.1.1 | ACZ81_RS00530 | -
Lidocaine amidohydrolase | H2O + Lidocaine <-> H+ + 2,6-DMA + N,N-Diethylglycine | cytosol_0 | 3.1.1.1 | ACZ81_RS00530 | -
alcophosphamide:NAD+ oxidoreductase | NADH + H+ + Aldophosphamide <-> NAD + Alcophosphamide | cytosol_0 | 1.1.1.1 | ACZ81_RS02770 or ACZ81_RS15785 or ACZ81_RS11285 | -
2-phenyl-1,3-propanediol monocarbamate:NAD+ oxidoreductase | NAD + 2-Phenyl-1,3-propanediol monocarbamate <-> NADH + H+ + 3-Carbamoyl-2-phenylpropionaldehyde | cytosol_0 | 1.1.1.1 | ACZ81_RS02770 or ACZ81_RS15785 or ACZ81_RS11285 | -

Genes: ACZ81_RS14980, ACZ81_RS11285, ACZ81_RS15785, ACZ81_RS02770, ACZ81_RS00530